Arabinogalactan biosynthesis - Mycobacterium in an organism or community that the file does not name
Subsystem of Automatically generated from KEGG database (SysBioChalmers/RAVEN), a genome-scale metabolic model of an organism or community that the file does not name. It holds 6 reactions.

- Decaprenol phosphate + UDP-N-acetylglucosamine <=> UMP + G13118. UDP-N-acetyl-alpha-D-glucosamine:trans,octacis-decaprenyl-phosphate N-acetylglucosaminephosphotransferase (EC 2.7.8.35), no gene assigned.
- dTDP-rhamnose + G13118 <=> dTDP + G13119. dTDP-6-deoxy-beta-L-mannose:N-acetyl-alpha-D-glucosaminyl-diphospho-trans,octacis-decaprenol 3-alpha-L-rhamnosyltransferase (EC 2.4.1.289), no gene assigned.
- G13119 + G13125 <=> UDP + G13120. R12078 (EC 2.4.1.287), no gene assigned.
- G13120 + G13125 <=> UDP + G13121. R12079 (EC 2.4.1.287), no gene assigned.
- G13121 + G13125 <=> UDP + G13122. R12080 (EC 2.4.1.288), no gene assigned.
- C17481 + C22876 <=> TRHL + C22879. trehalose monomycolate:AGP 5-mycolyltransferase (EC 2.3.1.-), no gene assigned. General reaction